Naphthalene degradation - Lacticaseibacillus rhamnosus LOCK900
KEGG pathway lro00626
Organism: Lacticaseibacillus rhamnosus LOCK900 (Prokaryotes > Bacteria > Bacilli > Lacticaseibacillus)
Derived from the reference map by orthology, which does not show that the pathway is active here.
Class: Metabolism > Xenobiotics biodegradation and metabolism

Reactions
  1-Hydroxymethylnaphthalene => 1-Naphthaldehyde. 1-Hydroxymethylnaphthalene + NAD+ <=> 1-Naphthaldehyde + NADH + H+ (R06917, EC 1.1.1.1). Catalysed by acetaldehyde dehydrogenase / alcohol dehydrogenase: LOCK900_0701.
  (2-Naphthyl)methanol => 2-Naphthaldehyde. (2-Naphthyl)methanol + NAD+ <=> 2-Naphthaldehyde + NADH + H+ (R06927, EC 1.1.1.1). Catalysed by acetaldehyde dehydrogenase / alcohol dehydrogenase: LOCK900_0701.
